Valine, leucine, and isoleucine metabolism in Escherichia hermannii NBRC 105704
Subsystem of AGORA 1.03 Escherichia hermannii NBRC 105704, a genome-scale metabolic model of Escherichia hermannii NBRC 105704. It holds 29 reactions and 27 genes.

1. dihydroxy-acid dehydratase (2,3-dihydroxy-3-methylbutanoate), EC 4.2.1.9
   (R)-2,3-Dihydroxy-3-methylbutanoate -> 3-methyl-2-oxobutanoate + H2O  (cytosol)
   Genes: 1115512.3.peg.3668

2. 3-methyl-2-oxobutanoate synthase
   3-Carboxy-3-hydroxy-4-methylpentanoate + CoA + H+ <-> 3-methyl-2-oxobutanoate + Acetyl-CoA + H2O  (cytosol)
   Genes: 1115512.3.peg.1303

3. 2-oxoisovalerate dehydrogenase (acylating; 3-methyl-2-oxobutanoate), EC 1.2.1.25
   3-methyl-2-oxobutanoate + CoA + NAD+ -> CO2 + isobutyryl-CoA(4-) + NADH  (cytosol)

4. acyl-CoA dehydrogenase (Isobutiryl-CoA), EC 1.3.99.2
   2 isobutyryl-CoA(4-) + O2 -> 2 2-Methylprop-2-enoyl-CoA + 2 H2O  (cytosol)
   Genes: g.24323.CDS.3885

5. Valine Transaminase, EC 2.6.1.42, 2.6.1.6
   2-Oxoglutarate + L-valine <-> 3-methyl-2-oxobutanoate + L-glutamate(1-)  (cytosol)
   Genes: 1115512.3.peg.3669

6. Valine-pyruvate aminotransferase, reversible, EC 2.6.1.66
   pyruvate + L-valine <-> 3-methyl-2-oxobutanoate + L-alanine  (cytosol)
   Genes: 1115512.3.peg.1879

7. Isoleucine Transaminase, EC 2.6.1.42
   2-Oxoglutarate + L-isoleucine <-> 3-methyl-2-oxopentanoate + L-glutamate(1-)  (cytosol)
   Genes: 1115512.3.peg.3669

8. 2-oxoisovalerate dehydrogenase (acylating; 3-methyl-2-oxopentanoate), EC 1.2.1, 1.2.1.25
   3-methyl-2-oxopentanoate + CoA + NAD+ -> 2-methylbutanoyl-CoA(4-) + CO2 + NADH  (cytosol)

9. (S)-2-methylbutanoyl-CoA:oxygen 2,3-oxidoreductase, EC 1.3.99.2
   2 2-methylbutanoyl-CoA(4-) + O2 -> 2 2-methylcrotonoyl-CoA(4-) + 2 H2O  (cytosol)
   Genes: g.24323.CDS.3885

10. Leucine Transaminase, EC 2.6.1.42, 2.6.1.6, 2.6.1.67
   2-Oxoglutarate + L-leucine <-> 4-methyl-2-oxopentanoate + L-glutamate(1-)  (cytosol)
   Genes: 1115512.3.peg.3669

11. 2-oxoisovalerate dehydrogenase (acylating; 4-methyl-2-oxopentaoate), EC 1.2.1, 1.2.1.25
   4-methyl-2-oxopentanoate + CoA + NAD+ <-> CO2 + Isovaleryl-CoA + NADH  (cytosol)
   Genes: unknown gene

12. 3 hydroxyisobutyrate dehydrogenase
   3-hydroxy-2-methylpropanoate + NAD+ -> 2-methyl-3-oxopropanoate + H+ + NADH  (cytosol)
   Genes: g.24323.CDS.3731 or g.24323.CDS.166

13. 3-isopropylmalate dehydrogenase (EC 1.1.1.85)
   3-Carboxy-2-hydroxy-4-methylpentanoate + NAD+ <-> 3-Carboxy-4-methyl-2-oxopentanoate + H+ + NADH  (cytosol)
   Genes: 1115512.3.peg.1302

14. 2-Oxo-4-methyl-3-carboxypentanoate decarboxylation, EC 1.1.1.85
   3-Carboxy-4-methyl-2-oxopentanoate + H+ -> 4-methyl-2-oxopentanoate + CO2  (cytosol)
   Genes: g.24323.CDS.1870

15. 3-isopropylmalate dehydratase, EC 4.2.1.33
   3-Carboxy-2-hydroxy-4-methylpentanoate <-> 2-Isopropylmaleate + H2O  (cytosol)
   Genes: 1115512.3.peg.1300 or 1115512.3.peg.1301

16. 2-isopropylmalate hydratase, EC 4.2.1.33
   2-Isopropylmaleate + H2O <-> 3-Carboxy-3-hydroxy-4-methylpentanoate  (cytosol)
   Genes: g.24323.CDS.1828 or g.24323.CDS.1006 or (g.24323.CDS.1006 and g.24323.CDS.1828)

17. ketol-acid reductoisomerase (2,3-dihydroxy-3-methylbutanoate), EC 1.1.1.383, 1.1.1.86
   (R)-2,3-Dihydroxy-3-methylbutanoate + NADP+ <-> (S)-2-Acetolactate + H+ + NADPH  (cytosol)
   Genes: 1115512.3.peg.3664

18. 2-Acetolactate pyruvate-lyase (carboxylating), EC 2.2.1.6
   (S)-2-Acetolactate + Thiamine diphosphate <-> Hydroxy ethyl Thiamin diphosphate + pyruvate  (cytosol)
   Genes: 1115512.3.peg.1306 or 1115512.3.peg.1307 or 1115512.3.peg.1948 or 1115512.3.peg.1949 or 1115512.3.peg.3670 or 1115512.3.peg.3671

19. (S)-2-Aceto-2-hydroxybutanoate pyruvate-lyase (carboxylating)
   2-Oxobutanoate + Hydroxy ethyl Thiamin diphosphate <-> (S)-2-Aceto-2-hydroxybutanoate + Thiamine diphosphate  (cytosol)
   Genes: 1115512.3.peg.1306 or 1115512.3.peg.1307 or 1115512.3.peg.1948 or 1115512.3.peg.1949 or 1115512.3.peg.3670 or 1115512.3.peg.3671

20. (S)-2-Aceto-2-hydroxybutanoate isomerase
   (S)-2-Aceto-2-hydroxybutanoate <-> (R)-3-Hydroxy-3-methyl-2-oxopentanoate  (cytosol)
   Genes: g.24323.CDS.3132 or g.24323.CDS.3132

21. (R)-2,3-Dihydroxy-3-methylpentanoate:NADP+ oxidoreductase
   (R)-2,3-Dihydroxy-3-methylpentanoate + NADP+ <-> (R)-3-Hydroxy-3-methyl-2-oxopentanoate + H+ + NADPH  (cytosol)
   Genes: g.24323.CDS.3132 or g.24323.CDS.3132

22. ketol-acid reductoisomerase (2-Acetolactate), EC 1.1.1.86
   (S)-2-Aceto-2-hydroxybutanoate + H+ + NADPH <-> (R)-2,3-Dihydroxy-3-methylpentanoate + NADP+  (cytosol)
   Genes: 1115512.3.peg.3664

23. Dihydroxy-acid dehydratase (2,3-dihydroxy-3-methylpentanoate), EC 4.2.1.9
   (R)-2,3-Dihydroxy-3-methylpentanoate -> 3-methyl-2-oxopentanoate + H2O  (cytosol)
   Genes: 1115512.3.peg.3668

24. pyruvatethiamin diphosphate acetaldehydetransferase
   H+ + pyruvate + Thiamine diphosphate -> CO2 + Hydroxy ethyl Thiamin diphosphate  (cytosol)
   Genes: 1115512.3.peg.1306 or 1115512.3.peg.1307 or 1115512.3.peg.1948 or 1115512.3.peg.1949 or 1115512.3.peg.3670 or 1115512.3.peg.3671

25. Lipoamide synthase
   S-Acetyldihydrolipoamide + Thiamine diphosphate -> Hydroxy ethyl Thiamin diphosphate + lipoamide  (cytosol)
   Genes: g.24323.CDS.2863

26. (S)-2-Acetolactate isomerase
   (S)-2-Acetolactate <-> 2-Oxo-3-hydroxyisovalerate  (cytosol)
   Genes: g.24323.CDS.3132

27. ketol-acid reductoisomerase (2,3-dihydroxy-3-methylbutanoate)
   (R)-2,3-Dihydroxy-3-methylbutanoate + NADP+ <-> 2-Oxo-3-hydroxyisovalerate + H+ + NADPH  (cytosol)
   Genes: 1115512.3.peg.3664

28. 2-Methylacetyl-CoA thiolase, EC 2.3.1.16, 2.3.1.9
   2-methylacetoacetyl-CoA(4-) + CoA -> Acetyl-CoA + Propanoyl-CoA  (cytosol)
   Genes: g.24323.CDS.28 or g.24323.CDS.860 or g.24323.CDS.1183 or g.24323.CDS.3590

29. methylmalonate-semialdehyde dehydrogenase (propanol), EC 1.2.1.87
   CoA + NAD+ + Propanal -> H+ + NADH + Propanoyl-CoA  (cytosol)
   Genes: g.24323.CDS.3201